De Novo Triacylglycerol Biosynthesis TG(20:4(5Z,8Z,11Z,14Z)/22:5(4Z,7Z,10Z,13Z,16Z)/22:5(7Z,10Z,13Z,16Z,19Z)) (SMP0024913, PW025788)

Organism: Homo sapiens
Category: Metabolite Pathway / Metabolic

Description:
A triglyceride (TG, triacylglycerol, TAG, or triacylglyceride) is an ester derived from glycerol and three fatty acids. Triglycerides are the main constituents of body fat in humans and other animals, as well as vegetable fat. They are also present in the blood to enable the bidirectional transference of adipose fat and blood glucose from the liver, and are a major component of human skin oils. (Wikipedia) De novo biosynthesis of triglycerides is also known as the phosphatidic acid pathway, and it is mainly associated with the liver and adipose tissue. All membrane-localized enzymes are coloured dark green in the image. First, dihydroxyacetone phosphate (or glycerone phosphate) from glycolysis is used by the cytosolic enzyme glycerol-3-phosphate dehydrogenase [NAD(+)] to synthesize sn-glycerol 3-phosphate. Second, the mitochondrial outer membrane enzyme glycerol-3-phosphate acyltransferase esterifies an acyl-group to the sn-1 position of sn-glycerol 3-phosphate to form 1-acyl-sn-glycerol 3-phosphate (lysophosphatidic acid or LPA). The next three steps are localized to the endoplasmic reticulum membrane. The enzyme 1-acyl-sn-glycerol-3-phosphate acyltransferase converts LPA into phosphatidic acid (1,2-diacyl-sn-glycerol 3-phosphate) by esterifying an acyl-group to the sn-2 position of the glycerol backbone. Next, magnesium-dependent phosphatidate phosphatase catalyzes the conversion of phosphatidic acid into diacylglycerol. Last, the enzyme diacylglycerol O-acyltransferase synthesizes triacylglycerol from diacylglycerol and a fatty acyl-CoA.

Reactions:
1. NADH + Dihydroxyacetone phosphate + Hydrogen Ion => NAD + Glycerol 3-phosphate; catalysed by Glycerol-3-phosphate dehydrogenase [NAD(+)], cytoplasmic (GPD1)
2. Arachidonyl-CoA + Glycerol 3-phosphate => Coenzyme A + LPA(20:4(5Z,8Z,11Z,14Z)/0:0); catalysed by Glycerol-3-phosphate acyltransferase 1, mitochondrial (GPAM)
3. Osbondoyl-CoA + LPA(20:4(5Z,8Z,11Z,14Z)/0:0) => Coenzyme A + PA(20:4(5Z,8Z,11Z,14Z)/22:5(4Z,7Z,10Z,13Z,16Z)); catalysed by 1-acyl-sn-glycerol-3-phosphate acyltransferase alpha (AGPAT1)
4. Water + PA(20:4(5Z,8Z,11Z,14Z)/22:5(4Z,7Z,10Z,13Z,16Z)) => DG(20:4(5Z,8Z,11Z,14Z)/22:5(4Z,7Z,10Z,13Z,16Z)/0:0) + Phosphate; catalysed by Phosphatidate phosphatase LPIN1 (LPIN1)
5. Clupanodonoyl-CoA + DG(20:4(5Z,8Z,11Z,14Z)/22:5(4Z,7Z,10Z,13Z,16Z)/0:0) => Coenzyme A + TG(20:4(5Z,8Z,11Z,14Z)/22:5(4Z,7Z,10Z,13Z,16Z)/22:5(7Z,10Z,13Z,16Z,19Z)); catalysed by Diacylglycerol O-acyltransferase 1 (DGAT1)

Linked pathways:
Glycolysis via Dihydroxyacetone phosphate

Proteins:
Glycerol-3-phosphate acyltransferase 1, mitochondrial (GPAM, Q9HCL2); Glycerol-3-phosphate dehydrogenase [NAD(+)], cytoplasmic (GPD1, P21695); 1-acyl-sn-glycerol-3-phosphate acyltransferase alpha (AGPAT1, Q99943); Diacylglycerol O-acyltransferase 1 (DGAT1, O75907); Phosphatidate phosphatase LPIN1 (LPIN1, Q14693)

Metabolites:
Arachidonyl-CoA; Clupanodonoyl-CoA; Coenzyme A; DG(20:4(5Z,8Z,11Z,14Z)/22:5(4Z,7Z,10Z,13Z,16Z)/0:0); Dihydroxyacetone phosphate; Glycerol 3-phosphate; Hydrogen Ion; LPA(20:4(5Z,8Z,11Z,14Z)/0:0); NAD; NADH; Osbondoyl-CoA; PA(20:4(5Z,8Z,11Z,14Z)/22:5(4Z,7Z,10Z,13Z,16Z)); Phosphate; TG(20:4(5Z,8Z,11Z,14Z)/22:5(4Z,7Z,10Z,13Z,16Z)/22:5(7Z,10Z,13Z,16Z,19Z)); Water

References:
PMID 18238778, PMID 21873652, PMID 16214399, PMID 8944226, PMID 24549054, PMID 7772607, PMID 14702039, PMID 17974005